Pyruvate metabolism in Lactiplantibacillus plantarum
Subsystem of Lactobacillus plantarum strain JBE490 (Tjmoutinho/Lactobacillus), a genome-scale metabolic model of Lactiplantibacillus plantarum. It holds 9 reactions and 18 genes.
The model file names no subsystems; reactions are grouped by the subsystem or pathway that their identifiers have in BiGG, VMH, KEGG or MetaCyc, so a group may be only a fragment of its pathway.

- 2 Cytochrome c3+ + D-Lactate <=> Pyruvate + 2 H+ + 2 Cytochrome c2+ in the cytosol. (R)-Lactate:ferricytochrome-c 2-oxidoreductase (EC 1.1.2.4), encoded by 1590_._466_._peg_._1825 or 1590_._466_._peg_._711.
- O2 + Phosphate + Pyruvate + H+ => CO2 + H2O2 + Acetylphosphate in the cytosol. Pyruvate:oxygen 2-oxidoreductase (phosphorylating) (EC 1.2.3.3), encoded by 1590_._466_._peg_._2340 or 1590_._466_._peg_._3178 or 1590_._466_._peg_._3180 or 1590_._466_._peg_._691 or 1590_._466_._peg_._693.
- H2O + ATP + Pyruvate => Phosphate + AMP + Phosphoenolpyruvate + 3 H+ in the cytosol. ATP:pyruvate,water phosphotransferase (EC 2.7.9.2), encoded by 1590_._466_._peg_._1708.
- NAD + D-Lactate <=> NADH + Pyruvate + H+ in the cytosol. (R)-Lactate:NAD+ oxidoreductase (EC 1.1.1.28), encoded by (1590_._466_._peg_._1825 or 1590_._466_._peg_._711) or (1590_._466_._peg_._1825 or 1590_._466_._peg_._711).
- 2 Cytochrome c3+ + L-Lactate <=> Pyruvate + 2 H+ + 2 Cytochrome c2+ in the cytosol. (S)-Lactate:ferricytochrome-c 2-oxidoreductase (EC 1.1.2.3), encoded by 1590_._466_._peg_._1066 or 1590_._466_._peg_._2087 or 1590_._466_._peg_._329 or 1590_._466_._peg_._455 or 1590_._466_._peg_._928.
- Acetyl-CoA + Formate <=> CoA + Pyruvate in the cytosol. Acetyl-CoA:formate C-acetyltransferase (EC 2.3.1.54), encoded by 1590_._466_._peg_._2945 or 1590_._466_._peg_._2946.
- Oxaloacetate + H+ => CO2 + Pyruvate in the cytosol. oxaloacetate carboxy-lyase (pyruvate-forming) (EC 1.1.1.38, 1.1.1.40, 4.1.1.112), encoded by 1590_._466_._peg_._1555.
- NAD + L-Malate => NADH + CO2 + Pyruvate in the cytosol. (S)-malate:NAD+ oxidoreductase (decarboxylating) (EC 1.1.1.38, 1.1.1.39), encoded by 1590_._466_._peg_._942.
- NADP + L-Malate => NADPH + CO2 + Pyruvate in the cytosol. (S)-Malate:NADP+ oxidoreductase(oxaloacetate-decarboxylating) (EC 1.1.1.40), encoded by 1590_._466_._peg_._931.

Genes: 1590_._466_._peg_._2340, 1590_._466_._peg_._3178, 1590_._466_._peg_._3180, 1590_._466_._peg_._691, 1590_._466_._peg_._693, 1590_._466_._peg_._1825, 1590_._466_._peg_._711, 1590_._466_._peg_._1708, 1590_._466_._peg_._1555, 1590_._466_._peg_._1066, 1590_._466_._peg_._2087, 1590_._466_._peg_._329, 1590_._466_._peg_._455, 1590_._466_._peg_._928, 1590_._466_._peg_._942, 1590_._466_._peg_._931, 1590_._466_._peg_._2945, 1590_._466_._peg_._2946